One subsystem of Diaphorobacter-nitroreducens (paromita98/RECONSTRUCTION-OF-GENOME-SCALE-METABOLIC-MODEL), a genome-scale metabolic model of Diaphorobacter nitroreducens: 9 reactions and 2 genes.

1. L-Arginine amidinohydrolase, EC 3.5.3.1
   H2O + L-Arginine → Ornithine + Urea  (cytosol)
   Genes: NZ_CP016278_1_2981766_2982689

2. L-Ornithine:2-oxo-acid aminotransferase, EC 2.6.1.13
   2-Oxoglutarate + Ornithine ⇌ L-Glutamate + L-Glutamate5-semialdehyde  (cytosol)

3. L-glutamate 5-semialdehyde dehydratase (spontaneous)
   L-Glutamate5-semialdehyde → H2O + H+ + 1-Pyrroline-5-carboxylate  (cytosol)

4. L-Proline:NAD+ 5-oxidoreductase, EC 1.5.1.2
   2 H+ + NADH + 1-Pyrroline-5-carboxylate → NAD + L-Proline  (cytosol)

5. proline oxidase, EC 1.5.5.2
   L-Proline + Ubiquinone-8 → H+ + 1-Pyrroline-5-carboxylate + Ubiquinol-8  (cytosol)
   Genes: NZ_CP016278_1_1509494_1513123

6. L-Proline:NADP+ 5-oxidoreductase, EC 1.5.1.2
   2 H+ + NADPH + 1-Pyrroline-5-carboxylate → NADP + L-Proline  (cytosol)

7. L-ornithine:2-oxoglutarate aminotransferase, EC 2.6.1.13
   2-Oxoglutarate + Ornithine → H2O + H+ + L-Glutamate + 3,4-Dihydro-2H-Pyrrole-2-carboxylate  (cytosol)

8. trans-4-Hydroxy-L-proline:NAD+ 5-oxidoreductase, EC 1.5.1.2
   NAD + trans-4-Hydroxy-L-proline → 2 H+ + NADH + 3-Hydroxy-L-1-pyrroline-5-carboxylate  (cytosol)

9. trans-4-Hydroxy-L-proline:NADP+ 5-oxidoreductase, EC 1.5.1.2
   NADP + trans-4-Hydroxy-L-proline → 2 H+ + NADPH + 3-Hydroxy-L-1-pyrroline-5-carboxylate  (cytosol)

Genes: NZ_CP016278_1_2981766_2982689, NZ_CP016278_1_1509494_1513123

Subsystem: L-arginine degradation VI (arginase 2 pathway)